blankName (QuantitativeBiology/ai-hackathon-humangem): Estrogen metabolism
Organism: Homo sapiens
66 reactions and 68 genes.

- 2 H+ + O2 + testosterone -> 19-hydroxytestosterone + H2O in the cytosol. MAR02029 (EC 1.14.14.1), encoded by CYP3A43 or CYP2D6 or CYP3A5 or CYP2C18 or CYP2E1 or CYP2J2 or CYP19A1 or CYP1B1 or CYP2C9 or CYP2C8 or CYP1A1 or CYP1A2 or CYP4B1 or CYP2U1 or CYP3A4 or CYP3A7 or CYP2C19 or CYP2S1 or CYP4F11 or CYP4Z1 or CYP4F12 or CYP4X1 or CYP4F8 or CYP2B6 or CYP2F1 or CYP2A13 or CYP2A7 or CYP2A6.
- 19-hydroxytestosterone + 2 H+ + O2 -> 19-oxo-testosterone + 2 H2O in the cytosol. MAR02030 (EC 1.14.14.1), encoded by CYP3A43 or CYP2D6 or CYP3A5 or CYP2C18 or CYP2E1 or CYP2J2 or CYP19A1 or CYP1B1 or CYP2C9 or CYP2C8 or CYP1A1 or CYP1A2 or CYP4B1 or CYP2U1 or CYP3A4 or CYP3A7 or CYP2C19 or CYP2S1 or CYP4F11 or CYP4Z1 or CYP4F12 or CYP4X1 or CYP4F8 or CYP2B6 or CYP2F1 or CYP2A13 or CYP2A7 or CYP2A6.
- 19-oxo-testosterone + NADPH + O2 -> estradiol-17beta + formate + H2O + NADP+ in the cytosol. MAR02031 (EC 1.14.14.1), encoded by CYP3A43 or CYP2D6 or CYP3A5 or CYP2C18 or CYP2E1 or CYP2J2 or CYP19A1 or CYP1B1 or CYP2C9 or CYP2C8 or CYP1A1 or CYP1A2 or CYP4B1 or CYP2U1 or CYP3A4 or CYP3A7 or CYP2C19 or CYP2S1 or CYP4F11 or CYP4Z1 or CYP4F12 or CYP4X1 or CYP4F8 or CYP2B6 or CYP2F1 or CYP2A13 or CYP2A7 or CYP2A6. MetaNetX MNXR135211.
- estradiol-17beta + H+ + NADPH + O2 -> 2-hydroxyestradiol-17beta + H2O + NADP+ in the cytosol. MAR02042 (EC 1.14.14.1), encoded by CYP3A43 or CYP2D6 or CYP3A5 or CYP2C18 or CYP2E1 or CYP2J2 or CYP19A1 or CYP1B1 or CYP2C9 or CYP2C8 or CYP1A1 or CYP1A2 or CYP4B1 or CYP2U1 or CYP3A4 or CYP3A7 or CYP2C19 or CYP2S1 or CYP4F11 or CYP4Z1 or CYP4F12 or CYP4X1 or CYP4F8 or CYP2B6 or CYP2F1 or CYP2A13 or CYP2A7 or CYP2A6. PMID 9380738. KEGG R03090; MetaNetX MNXR103767.
- 2-hydroxy-3-methoxy-17beta-estradiol + H+ + SAH <-> 2-hydroxyestradiol-17beta + SAM in the cytosol. MAR02044 (EC 2.1.1.6), encoded by COMT or LRRC51. PMID 9380738, 11559542, 9380738, 11559542, 11559542, 9380738, 9380738, 11559542. KEGG R04764; MetaNetX MNXR103524.
- 2-hydroxyestradiol-17beta + SAM <-> 2-methoxyestradiol-17beta + H+ + SAH in the cytosol. MAR02045 (EC 2.1.1.6), encoded by COMT or LRRC51. PMID 11559542. KEGG R04764; MetaNetX MNXR103664.
- 17beta-estradiol-2,3-semiquinone + 2 H2O <-> 2-hydroxyestradiol-17beta + H+ + H2O2 in the cytosol. MAR02099 (EC 1.11.1.7, 1.11.1.8, 1.11.2.2), encoded by MPO or TPO or PRDX6 or EPX or LPO.
- estradiol-17beta + H+ + NADPH + O2 -> 4-hydroxy-17beta-estradiol + H2O + NADP+ in the cytosol. MAR02046 (EC 1.14.13.67), encoded by CYP3A4. PMID 1449532, 9380738, 9380738, 1449532, 1449532, 9380738, 9380738, 1449532. MetaNetX MNXR102261.
- 4-hydroxy-17beta-estradiol + SAM <-> 4-methoxy-17beta-estradiol + H+ + SAH in the cytosol. MAR02048 (EC 2.1.1.6), encoded by COMT or LRRC51. PMID 9380738, 11559542, 11559542, 11559542, 11559542, 9380738, 9380738, 9380738. MetaNetX MNXR103525.
- 17beta-estradiol-3,4-semiquinone + 2 H2O <-> 4-hydroxy-17beta-estradiol + H2O2 in the cytosol. MAR02088 (EC 1.11.1.7, 1.11.1.8, 1.11.2.2), encoded by MPO or TPO or PRDX6 or EPX or LPO.
- 4-androstene-3,17-dione + 2 H+ + O2 -> 19-hydroxyandrostenedione + H2O in the cytosol. 19-hydroxyandrostenedione,NADPH---hemoprotein reductase:oxygen 19-oxidoreductase (EC 1.14.14.1), encoded by CYP3A43 or CYP2D6 or CYP3A5 or CYP2C18 or CYP2E1 or CYP2J2 or CYP19A1 or CYP1B1 or CYP2C9 or CYP2C8 or CYP1A1 or CYP1A2 or CYP4B1 or CYP2U1 or CYP3A4 or CYP3A7 or CYP2C19 or CYP2S1 or CYP4F11 or CYP4Z1 or CYP4F12 or CYP4X1 or CYP4F8 or CYP2B6 or CYP2F1 or CYP2A13 or CYP2A7 or CYP2A6. Rhea 38203; KEGG R04759.
- 19-hydroxyandrostenedione + 2 H+ + O2 -> 19-oxoandrostenedione + 2 H2O in the cytosol. MAR02033 (EC 1.14.14.1), encoded by CYP3A43 or CYP2D6 or CYP3A5 or CYP2C18 or CYP2E1 or CYP2J2 or CYP19A1 or CYP1B1 or CYP2C9 or CYP2C8 or CYP1A1 or CYP1A2 or CYP4B1 or CYP2U1 or CYP3A4 or CYP3A7 or CYP2C19 or CYP2S1 or CYP4F11 or CYP4Z1 or CYP4F12 or CYP4X1 or CYP4F8 or CYP2B6 or CYP2F1 or CYP2A13 or CYP2A7 or CYP2A6.
- 19-oxoandrostenedione + NADPH + O2 -> estrone + formate + H2O + NADP+ in the cytosol. 19-oxoandrostenedione,NADPH---hemoprotein reductase:oxygen oxidoreductase (aromatizing, formate-forming) (EC 1.14.14.1), encoded by CYP3A43 or CYP2D6 or CYP3A5 or CYP2C18 or CYP2E1 or CYP2J2 or CYP19A1 or CYP1B1 or CYP2C9 or CYP2C8 or CYP1A1 or CYP1A2 or CYP4B1 or CYP2U1 or CYP3A4 or CYP3A7 or CYP2C19 or CYP2S1 or CYP4F11 or CYP4Z1 or CYP4F12 or CYP4X1 or CYP4F8 or CYP2B6 or CYP2F1 or CYP2A13 or CYP2A7 or CYP2A6. Rhea 38207; KEGG R02351; MetaNetX MNXR134312.
- estrone + H+ + NADPH -> estradiol-17beta + NADP+ in the cytosol. Estradiol-17beta:NADP+ 17-oxidoreductase (EC 1.1.1.62), encoded by HSD17B6 or HSD17B2 or HSD17B1 or HSD17B7 or HSD17B12 or HSD17B11 or HSD17B8. PMID 19027824. Rhea 24616; KEGG R02353; MetaNetX MNXR100715.
- estrone + PAPS -> estrone 3-sulfate + H+ + PAP in the cytosol. 3'-Phosphoadenylylsulfate:estrone 3-sulfotransferase (EC 2.8.2.4), encoded by SULT1E1 or SULT1A1 or SULT1A3. Rhea 15973; KEGG R02350; MetaNetX MNXR107457.
- estrone 3-sulfate + H2O -> estrone + H+ + sulfate in the cytosol. Estrone 3-sulfate sulfohydrolase (EC 3.1.6.1, 3.1.6.2), encoded by ARSD or STS or ARSL. Rhea 31056, 31055; KEGG R03980; MetaNetX MNXR108566.
- estrone + H+ + NADPH + O2 -> 4-hydroxyestrone + H2O + NADP+ in the cytosol. MAR02049 (EC 1.14.13.67), encoded by CYP3A4. PMID 9380738, 1449532, 9380738, 9380738, 9380738, 1449532, 1449532, 1449532. MetaNetX MNXR103522.
- 4-hydroxyestrone + SAM <-> 4-methoxyestrone + H+ + SAH in the cytosol. MAR02052 (EC 2.1.1.6), encoded by COMT or LRRC51. PMID 9380738, 11559542, 11559542, 11559542, 9380738, 11559542, 9380738, 9380738. MetaNetX MNXR103526.
- 4-hydroxyestrone + H+ + H2O2 <-> estrone-3,4-semiquinone + 2 H2O in the cytosol. MAR02076 (EC 1.11.1.7, 1.11.1.8, 1.11.2.2), encoded by MPO or TPO or PRDX6 or EPX or LPO.
- estrone-3,4-semiquinone + O2 -> estrone-3,4-quinone + H+ + O2- in the cytosol. MAR02079, no gene assigned. PMID 9380738, 9380738, 9380738. MetaNetX MNXR103533.
- 4-hydroxyestrone-2-S-glutathione <-> estrone-3,4-quinone + GSH in the cytosol. MAR02083 (EC 2.5.1.18), encoded by MGST1 or GSTO2 or GSTP1 or MGST2 or GSTZ1 or GSTT2B or GSTM1 or GSTM5 or GSTM3 or MGST3 or GSTO1 or HPGDS or GSTM4 or GSTA4 or GSTA3 or GSTA5 or GSTK1 or GSTM2 or GSTA1 or GSTA2. PMID 9380738, 12119004, 12119004, 12119004, 9380738, 12119004, 9380738, 9380738. MetaNetX MNXR103550.
- 2-hydroxyestrone-1-S-glutathione <-> estrone-2,3-quinone + GSH in the cytosol. MAR02068 (EC 2.5.1.18), encoded by MGST1 or GSTO2 or GSTP1 or MGST2 or GSTZ1 or GSTT2B or GSTM1 or GSTM5 or GSTM3 or MGST3 or GSTO1 or HPGDS or GSTM4 or GSTA4 or GSTA3 or GSTA5 or GSTK1 or GSTM2 or GSTA1 or GSTA2. PMID 9380738, 12119004, 12119004, 12119004, 12119004, 9380738, 9380738, 9380738. MetaNetX MNXR103548.
- 2-hydroxyestrone-4-S-glutathione <-> estrone-2,3-quinone + GSH in the cytosol. MAR02072 (EC 2.5.1.18), encoded by MGST1 or GSTO2 or GSTP1 or MGST2 or GSTZ1 or GSTT2B or GSTM1 or GSTM5 or GSTM3 or MGST3 or GSTO1 or HPGDS or GSTM4 or GSTA4 or GSTA3 or GSTA5 or GSTK1 or GSTM2 or GSTA1 or GSTA2. PMID 9380738. MetaNetX MNXR103651.
- 17beta-estradiol-3,4-quinone + GSH <-> 4-hydroxy-17beta-estradiol-2-S-glutathione in the cytosol. MAR02095 (EC 2.5.1.18), encoded by MGST1 or GSTO2 or GSTP1 or MGST2 or GSTZ1 or GSTT2B or GSTM1 or GSTM5 or GSTM3 or MGST3 or GSTO1 or HPGDS or GSTM4 or GSTA4 or GSTA3 or GSTA5 or GSTK1 or GSTM2 or GSTA1 or GSTA2. PMID 12119004, 9380738, 9380738, 12119004, 9380738, 12119004, 9380738, 12119004. MetaNetX MNXR103549.
- 17beta-estradiol-2,3-quinone + GSH <-> 2-hydroxy-17beta-estradiol-4-S-glutathione in the cytosol. MAR02106 (EC 2.5.1.18), encoded by MGST1 or GSTO2 or GSTP1 or MGST2 or GSTZ1 or GSTT2B or GSTM1 or GSTM5 or GSTM3 or MGST3 or GSTO1 or HPGDS or GSTM4 or GSTA4 or GSTA3 or GSTA5 or GSTK1 or GSTM2 or GSTA1 or GSTA2. PMID 9705753. MetaNetX MNXR103529.
- 17beta-estradiol-2,3-quinone + GSH <-> 2-hydroxy-17beta-estradiol-1-S-glutathione in the cytosol. MAR02110 (EC 2.5.1.18), encoded by MGST1 or GSTO2 or GSTP1 or MGST2 or GSTZ1 or GSTT2B or GSTM1 or GSTM5 or GSTM3 or MGST3 or GSTO1 or HPGDS or GSTM4 or GSTA4 or GSTA3 or GSTA5 or GSTK1 or GSTM2 or GSTA1 or GSTA2. PMID 9380738. MetaNetX MNXR103650.
- estrone + H+ + NADPH + O2 -> 16alpha-hydroxyestrone + H2O + NADP+ in the cytosol. MAR02053 (EC 1.14.14.1), encoded by CYP3A43 or CYP2D6 or CYP3A5 or CYP2C18 or CYP2E1 or CYP2J2 or CYP19A1 or CYP1B1 or CYP2C9 or CYP2C8 or CYP1A1 or CYP1A2 or CYP4B1 or CYP2U1 or CYP3A4 or CYP3A7 or CYP2C19 or CYP2S1 or CYP4F11 or CYP4Z1 or CYP4F12 or CYP4X1 or CYP4F8 or CYP2B6 or CYP2F1 or CYP2A13 or CYP2A7 or CYP2A6. PMID 12038704, 10337002. KEGG R02356; MetaNetX MNXR103638.
- estrone + H+ + NADPH + O2 -> 2-hydroxyestrone + H2O + NADP+ in the cytosol. MAR02055 (EC 1.14.13.67), encoded by CYP3A4. PMID 9380738, 1449532, 9380738, 1449532, 9380738, 1449532, 9380738, 1449532. KEGG R02355; MetaNetX MNXR103523.
- 2-hydroxyestrone + SAM <-> 2-methoxyestrone + H+ + SAH in the cytosol. S-adenosyl-L-methionine:2-Hydroxyestrone O-methyltransferase (EC 2.1.1.6), encoded by COMT or LRRC51. PMID 11559542, 9380738, 11559542, 9380738, 9380738, 11559542, 11559542, 9380738. KEGG R04762; MetaNetX MNXR103527.
- 2-hydroxy-3-methoxyestrone + H+ + SAH <-> 2-hydroxyestrone + SAM in the cytosol. MAR02060 (EC 2.1.1.6), encoded by COMT or LRRC51. PMID 9380738, 9380738, 11559542, 11559542, 9380738, 9380738, 11559542, 11559542. MetaNetX MNXR103528.
- 2-hydroxyestrone + H+ + H2O2 <-> estrone-2,3-semiquinone + 2 H2O in the cytosol. MAR02061 (EC 1.11.1.7, 1.11.1.8, 1.11.2.2), encoded by MPO or TPO or PRDX6 or EPX or LPO.
- estrone-2,3-semiquinone + O2 -> estrone-2,3-quinone + H+ + O2- in the cytosol. MAR02064, no gene assigned. PMID 9380738, 9380738, 9380738. MetaNetX MNXR103532.
- estradiol-17beta + H+ + NADPH + O2 -> 2-hydroxyestradiol-17beta + H2O + NADP+ in the endoplasmic reticulum. MAR02043 (EC 1.14.14.1), encoded by CYP3A43 or CYP2D6 or CYP3A5 or CYP2C18 or CYP2E1 or CYP2J2 or CYP19A1 or CYP1B1 or CYP2C9 or CYP2C8 or CYP1A1 or CYP1A2 or CYP4B1 or CYP2U1 or CYP3A4 or CYP3A7 or CYP2C19 or CYP2S1 or CYP4F11 or CYP4Z1 or CYP4F12 or CYP4X1 or CYP4F8 or CYP2B6 or CYP2F1 or CYP2A13 or CYP2A7 or CYP2A6. PMID 9380738. KEGG R03090; MetaNetX MNXR103767.
- estradiol-17beta + H+ + NADPH + O2 -> 4-hydroxy-17beta-estradiol + H2O + NADP+ in the endoplasmic reticulum. MAR02047 (EC 1.14.13.67), encoded by CYP3A4. PMID 1449532, 9380738, 9380738, 1449532, 1449532, 9380738, 9380738, 1449532.
- estrone + H+ + NADPH + O2 -> 4-hydroxyestrone + H2O + NADP+ in the lysosome. MAR02050 (EC 1.14.13.67), encoded by CYP3A4. PMID 9380738, 1449532, 9380738, 9380738, 9380738, 1449532, 1449532, 1449532. MetaNetX MNXR103522.
- 4-hydroxyestrone + H+ + H2O2 <-> estrone-3,4-semiquinone + 2 H2O in the lysosome. MAR02077 (EC 1.11.1.7, 1.11.1.8, 1.11.2.2), encoded by MPO or TPO or PRDX6 or EPX or LPO.
- estrone + H+ + NADPH + O2 -> 4-hydroxyestrone + H2O + NADP+ in the endoplasmic reticulum. MAR02051 (EC 1.14.13.67), encoded by CYP3A4. PMID 9380738, 1449532, 9380738, 9380738, 9380738, 1449532, 1449532, 1449532. MetaNetX MNXR103522.
- 4-hydroxyestrone + H+ + H2O2 <-> estrone-3,4-semiquinone + 2 H2O in the endoplasmic reticulum. MAR02078 (EC 1.11.1.7, 1.11.1.8, 1.11.2.2), encoded by MPO or TPO or PRDX6 or EPX or LPO.
- estrone + H+ + NADPH + O2 -> 16alpha-hydroxyestrone + H2O + NADP+ in the endoplasmic reticulum. MAR02054 (EC 1.14.14.1), encoded by CYP3A43 or CYP2D6 or CYP3A5 or CYP2C18 or CYP2E1 or CYP2J2 or CYP19A1 or CYP1B1 or CYP2C9 or CYP2C8 or CYP1A1 or CYP1A2 or CYP4B1 or CYP2U1 or CYP3A4 or CYP3A7 or CYP2C19 or CYP2S1 or CYP4F11 or CYP4Z1 or CYP4F12 or CYP4X1 or CYP4F8 or CYP2B6 or CYP2F1 or CYP2A13 or CYP2A7 or CYP2A6. PMID 12038704, 10337002. KEGG R02356; MetaNetX MNXR103638.
- estrone + H+ + NADPH + O2 -> 2-hydroxyestrone + H2O + NADP+ in the lysosome. MAR02056 (EC 1.14.13.67), encoded by CYP3A4. PMID 9380738, 1449532, 9380738, 1449532, 9380738, 1449532, 9380738, 1449532. KEGG R02355; MetaNetX MNXR103523.
- 2-hydroxyestrone + H+ + H2O2 <-> estrone-2,3-semiquinone + 2 H2O in the lysosome. MAR02062 (EC 1.11.1.7, 1.11.1.8, 1.11.2.2), encoded by MPO or TPO or PRDX6 or EPX or LPO.
- estrone + H+ + NADPH + O2 -> 2-hydroxyestrone + H2O + NADP+ in the endoplasmic reticulum. MAR02057 (EC 1.14.13.67), encoded by CYP3A4. PMID 9380738, 1449532, 9380738, 1449532, 9380738, 1449532, 9380738, 1449532. KEGG R02355; MetaNetX MNXR103523.
- 2-hydroxyestrone + SAM <-> 2-methoxyestrone + H+ + SAH in the endoplasmic reticulum. S-adenosyl-L-methionine:2-Hydroxyestrone O-methyltransferase (EC 2.1.1.6), encoded by COMT or LRRC51. PMID 11559542, 9380738, 11559542, 9380738, 9380738, 11559542, 11559542, 9380738. KEGG R04762; MetaNetX MNXR103527.
- 2-hydroxyestrone + H+ + H2O2 <-> estrone-2,3-semiquinone + 2 H2O in the endoplasmic reticulum. MAR02063 (EC 1.11.1.7, 1.11.1.8, 1.11.2.2), encoded by MPO or TPO or PRDX6 or EPX or LPO.
- 2-hydroxyestrone-1-S-glutathione <-> estrone-2,3-quinone + GSH in the mitochondria. MAR02069 (EC 2.5.1.18), encoded by MGST1 or GSTO2 or GSTP1 or MGST2 or GSTZ1 or GSTT2B or GSTM1 or GSTM5 or GSTM3 or MGST3 or GSTO1 or HPGDS or GSTM4 or GSTA4 or GSTA3 or GSTA5 or GSTK1 or GSTM2 or GSTA1 or GSTA2. PMID 9380738, 12119004, 12119004, 12119004, 12119004, 9380738, 9380738, 9380738. MetaNetX MNXR103548.
- 2-hydroxyestrone-4-S-glutathione <-> estrone-2,3-quinone + GSH in the mitochondria. MAR02073 (EC 2.5.1.18), encoded by MGST1 or GSTO2 or GSTP1 or MGST2 or GSTZ1 or GSTT2B or GSTM1 or GSTM5 or GSTM3 or MGST3 or GSTO1 or HPGDS or GSTM4 or GSTA4 or GSTA3 or GSTA5 or GSTK1 or GSTM2 or GSTA1 or GSTA2. PMID 9380738. MetaNetX MNXR103651.
- 4-hydroxyestrone-2-S-glutathione <-> estrone-3,4-quinone + GSH in the mitochondria. MAR02084 (EC 2.5.1.18), encoded by MGST1 or GSTO2 or GSTP1 or MGST2 or GSTZ1 or GSTT2B or GSTM1 or GSTM5 or GSTM3 or MGST3 or GSTO1 or HPGDS or GSTM4 or GSTA4 or GSTA3 or GSTA5 or GSTK1 or GSTM2 or GSTA1 or GSTA2. PMID 9380738, 12119004, 12119004, 12119004, 9380738, 12119004, 9380738, 9380738. MetaNetX MNXR103550.
- 17beta-estradiol-3,4-quinone + GSH <-> 4-hydroxy-17beta-estradiol-2-S-glutathione in the mitochondria. MAR02096 (EC 2.5.1.18), encoded by MGST1 or GSTO2 or GSTP1 or MGST2 or GSTZ1 or GSTT2B or GSTM1 or GSTM5 or GSTM3 or MGST3 or GSTO1 or HPGDS or GSTM4 or GSTA4 or GSTA3 or GSTA5 or GSTK1 or GSTM2 or GSTA1 or GSTA2. PMID 12119004, 9380738, 9380738, 12119004, 9380738, 12119004, 9380738, 12119004. MetaNetX MNXR103549.
- 17beta-estradiol-2,3-quinone + GSH <-> 2-hydroxy-17beta-estradiol-4-S-glutathione in the mitochondria. MAR02107 (EC 2.5.1.18), encoded by MGST1 or GSTO2 or GSTP1 or MGST2 or GSTZ1 or GSTT2B or GSTM1 or GSTM5 or GSTM3 or MGST3 or GSTO1 or HPGDS or GSTM4 or GSTA4 or GSTA3 or GSTA5 or GSTK1 or GSTM2 or GSTA1 or GSTA2. PMID 9705753. MetaNetX MNXR103529.
- 17beta-estradiol-2,3-quinone + GSH <-> 2-hydroxy-17beta-estradiol-1-S-glutathione in the mitochondria. MAR02111 (EC 2.5.1.18), encoded by MGST1 or GSTO2 or GSTP1 or MGST2 or GSTZ1 or GSTT2B or GSTM1 or GSTM5 or GSTM3 or MGST3 or GSTO1 or HPGDS or GSTM4 or GSTA4 or GSTA3 or GSTA5 or GSTK1 or GSTM2 or GSTA1 or GSTA2. PMID 9380738. MetaNetX MNXR103650.
- 2-hydroxyestrone-1-S-glutathione <-> estrone-2,3-quinone + GSH in the endoplasmic reticulum. MAR02070 (EC 2.5.1.18), encoded by MGST1 or GSTO2 or GSTP1 or MGST2 or GSTZ1 or GSTT2B or GSTM1 or GSTM5 or GSTM3 or MGST3 or GSTO1 or HPGDS or GSTM4 or GSTA4 or GSTA3 or GSTA5 or GSTK1 or GSTM2 or GSTA1 or GSTA2. PMID 9380738, 12119004, 12119004, 12119004, 12119004, 9380738, 9380738, 9380738. MetaNetX MNXR103548.
- 2-hydroxyestrone-4-S-glutathione <-> estrone-2,3-quinone + GSH in the endoplasmic reticulum. MAR02074 (EC 2.5.1.18), encoded by MGST1 or GSTO2 or GSTP1 or MGST2 or GSTZ1 or GSTT2B or GSTM1 or GSTM5 or GSTM3 or MGST3 or GSTO1 or HPGDS or GSTM4 or GSTA4 or GSTA3 or GSTA5 or GSTK1 or GSTM2 or GSTA1 or GSTA2. PMID 9380738. MetaNetX MNXR103651.
- 4-hydroxyestrone-2-S-glutathione <-> estrone-3,4-quinone + GSH in the endoplasmic reticulum. MAR02085 (EC 2.5.1.18), encoded by MGST1 or GSTO2 or GSTP1 or MGST2 or GSTZ1 or GSTT2B or GSTM1 or GSTM5 or GSTM3 or MGST3 or GSTO1 or HPGDS or GSTM4 or GSTA4 or GSTA3 or GSTA5 or GSTK1 or GSTM2 or GSTA1 or GSTA2. PMID 9380738, 12119004, 12119004, 12119004, 9380738, 12119004, 9380738, 9380738. MetaNetX MNXR103550.
- 17beta-estradiol-3,4-quinone + GSH <-> 4-hydroxy-17beta-estradiol-2-S-glutathione in the endoplasmic reticulum. MAR02097 (EC 2.5.1.18), encoded by MGST1 or GSTO2 or GSTP1 or MGST2 or GSTZ1 or GSTT2B or GSTM1 or GSTM5 or GSTM3 or MGST3 or GSTO1 or HPGDS or GSTM4 or GSTA4 or GSTA3 or GSTA5 or GSTK1 or GSTM2 or GSTA1 or GSTA2. PMID 12119004, 9380738, 9380738, 12119004, 9380738, 12119004, 9380738, 12119004. MetaNetX MNXR103549.
- 17beta-estradiol-2,3-quinone + GSH <-> 2-hydroxy-17beta-estradiol-4-S-glutathione in the endoplasmic reticulum. MAR02108 (EC 2.5.1.18), encoded by MGST1 or GSTO2 or GSTP1 or MGST2 or GSTZ1 or GSTT2B or GSTM1 or GSTM5 or GSTM3 or MGST3 or GSTO1 or HPGDS or GSTM4 or GSTA4 or GSTA3 or GSTA5 or GSTK1 or GSTM2 or GSTA1 or GSTA2. PMID 9705753. MetaNetX MNXR103529.
- 17beta-estradiol-2,3-quinone + GSH <-> 2-hydroxy-17beta-estradiol-1-S-glutathione in the endoplasmic reticulum. MAR02112 (EC 2.5.1.18), encoded by MGST1 or GSTO2 or GSTP1 or MGST2 or GSTZ1 or GSTT2B or GSTM1 or GSTM5 or GSTM3 or MGST3 or GSTO1 or HPGDS or GSTM4 or GSTA4 or GSTA3 or GSTA5 or GSTK1 or GSTM2 or GSTA1 or GSTA2. PMID 9380738. MetaNetX MNXR103650.
- 2-hydroxyestrone-1-S-glutathione <-> estrone-2,3-quinone + GSH in the peroxisome. MAR02071 (EC 2.5.1.18), encoded by MGST1 or GSTO2 or GSTP1 or MGST2 or GSTZ1 or GSTT2B or GSTM1 or GSTM5 or GSTM3 or MGST3 or GSTO1 or HPGDS or GSTM4 or GSTA4 or GSTA3 or GSTA5 or GSTK1 or GSTM2 or GSTA1 or GSTA2. PMID 9380738, 12119004, 12119004, 12119004, 12119004, 9380738, 9380738, 9380738. MetaNetX MNXR103548.
- 2-hydroxyestrone-4-S-glutathione <-> estrone-2,3-quinone + GSH in the peroxisome. MAR02075 (EC 2.5.1.18), encoded by MGST1 or GSTO2 or GSTP1 or MGST2 or GSTZ1 or GSTT2B or GSTM1 or GSTM5 or GSTM3 or MGST3 or GSTO1 or HPGDS or GSTM4 or GSTA4 or GSTA3 or GSTA5 or GSTK1 or GSTM2 or GSTA1 or GSTA2. PMID 9380738. MetaNetX MNXR103651.
- 4-hydroxyestrone-2-S-glutathione <-> estrone-3,4-quinone + GSH in the peroxisome. MAR02086 (EC 2.5.1.18), encoded by MGST1 or GSTO2 or GSTP1 or MGST2 or GSTZ1 or GSTT2B or GSTM1 or GSTM5 or GSTM3 or MGST3 or GSTO1 or HPGDS or GSTM4 or GSTA4 or GSTA3 or GSTA5 or GSTK1 or GSTM2 or GSTA1 or GSTA2. PMID 9380738, 12119004, 12119004, 12119004, 9380738, 12119004, 9380738, 9380738. MetaNetX MNXR103550.
- 17beta-estradiol-3,4-quinone + GSH <-> 4-hydroxy-17beta-estradiol-2-S-glutathione in the peroxisome. MAR02098 (EC 2.5.1.18), encoded by MGST1 or GSTO2 or GSTP1 or MGST2 or GSTZ1 or GSTT2B or GSTM1 or GSTM5 or GSTM3 or MGST3 or GSTO1 or HPGDS or GSTM4 or GSTA4 or GSTA3 or GSTA5 or GSTK1 or GSTM2 or GSTA1 or GSTA2. PMID 12119004, 9380738, 9380738, 12119004, 9380738, 12119004, 9380738, 12119004. MetaNetX MNXR103549.
- 17beta-estradiol-2,3-quinone + GSH <-> 2-hydroxy-17beta-estradiol-4-S-glutathione in the peroxisome. MAR02109 (EC 2.5.1.18), encoded by MGST1 or GSTO2 or GSTP1 or MGST2 or GSTZ1 or GSTT2B or GSTM1 or GSTM5 or GSTM3 or MGST3 or GSTO1 or HPGDS or GSTM4 or GSTA4 or GSTA3 or GSTA5 or GSTK1 or GSTM2 or GSTA1 or GSTA2. PMID 9705753. MetaNetX MNXR103529.
- 17beta-estradiol-2,3-quinone + GSH <-> 2-hydroxy-17beta-estradiol-1-S-glutathione in the peroxisome. MAR02113 (EC 2.5.1.18), encoded by MGST1 or GSTO2 or GSTP1 or MGST2 or GSTZ1 or GSTT2B or GSTM1 or GSTM5 or GSTM3 or MGST3 or GSTO1 or HPGDS or GSTM4 or GSTA4 or GSTA3 or GSTA5 or GSTK1 or GSTM2 or GSTA1 or GSTA2. PMID 9380738. MetaNetX MNXR103650.
- 17beta-estradiol-3,4-semiquinone + 2 H2O <-> 4-hydroxy-17beta-estradiol + H2O2 in the lysosome. MAR02089 (EC 1.11.1.7, 1.11.1.8, 1.11.2.2), encoded by MPO or TPO or PRDX6 or EPX or LPO.
- 17beta-estradiol-3,4-semiquinone + O2 -> 17beta-estradiol-3,4-quinone + O2- in the cytosol. MAR02091, no gene assigned. PMID 9380738, 9380738, 9380738. MetaNetX MNXR103535.
- 17beta-estradiol-2,3-semiquinone + 2 H2O <-> 2-hydroxyestradiol-17beta + H+ + H2O2 in the lysosome. MAR02100 (EC 1.11.1.7, 1.11.1.8, 1.11.2.2), encoded by MPO or TPO or PRDX6 or EPX or LPO.
- 17beta-estradiol-2,3-semiquinone + O2 -> 17beta-estradiol-2,3-quinone + H+ + O2- in the cytosol. MAR02102, no gene assigned. PMID 9380738, 9380738, 9380738. MetaNetX MNXR103534.